Lipids in an organism or community that the file does not name
Subsystem of GCF_900116735.1 (pascalaldo/bigg_models_data), a genome-scale metabolic model of an organism or community that the file does not name. It holds 4 reactions and 4 genes.
The model file names no subsystems; reactions are grouped by the subsystem or pathway that their identifiers have in BiGG, VMH, KEGG or MetaCyc, so a group may be only a fragment of its pathway.

1. Acetyl CoA C acyltransferase  decanoyl CoA, EC 2.3.1.16
   Acetyl-CoA + Decanoyl CoA <=> 3-Oxododecanoyl-CoA + CoA  (cytosol)

2. Acyl CoA dehydrogenase  decanoyl CoA, EC 1.3.99.3
   Decanoyl CoA + NAD+ <=> Trans-Dec-2-enoyl-CoA + H+ + NADH  (cytosol)
   Genes: CLOINNGCF_900116735_02410

3. Acyl-CoA dehydrogenase (hexadecanoyl-CoA)
   NAD+ + Palmitoyl-CoA (n-C16:0CoA) <=> H+ + Trans-Hexadec-2-enoyl-CoA + NADH  (cytosol)
   Genes: CLOINNGCF_900116735_02410

4. B-ketoacyl synthetase (n-C14:0), EC 2.3.1.41
   Acetyl-CoA + 17 H+ + 6 Malonyl CoA + 12 NADPH => 6 CO2 + 7 CoA + 5 H2O + 12 NADP+ + Tetradecanoate (n-C14:0)  (cytosol)
   Genes: (CLOINNGCF_900116735_10515 and CLOINNGCF_900116735_10520) or (CLOINNGCF_900116735_10515 and CLOINNGCF_900116735_10520 and CLOINNGCF_900116735_10525)

Genes: CLOINNGCF_900116735_02410, CLOINNGCF_900116735_10515, CLOINNGCF_900116735_10520, CLOINNGCF_900116735_10525